Nucleotide interconversion in Salmonella enterica subsp enterica serovar Enteritidis str CVM 81 2490
Subsystem of AGORA2 Salmonella enterica subsp enterica serovar Enteritidis str CVM 81 2490, a genome-scale metabolic model of Salmonella enterica subsp enterica serovar Enteritidis str CVM 81 2490, version 2.01. It holds 75 reactions and 43 genes.

- 2,3-cyclic UMP(1-) + H2O => 3-UMP(2-) + H+ in the cytosol. 2,3-Cyclic UMP 3-nucleotidohydrolase (EC 3.1.4.16), encoded by SEEE2490_RS30000.
- 2,3-Cyclic CMP + H2O => 3-cmp + H+ in the cytosol. 2,3-Cyclic CMP 3-nucleotidohydrolase (EC 3.1.4.16), encoded by SEEE2490_RS30000.
- 2,3-Cyclic AMP + H2O => 3-AMP(2-) + H+ in the cytosol. 2,3-Cyclic AMP 3-nucleotidohydrolase (EC 3.1.4.16), encoded by SEEE2490_RS30000.
- 2,3-Cyclic GMP + H2O => 3-GMP + H+ in the cytosol. 2,3-Cyclic GMP 3-nucleotidohydrolase (EC 3.1.4.16), encoded by SEEE2490_RS30000.
- AMP + ATP <=> 2 ADP in the cytosol. Adenylate Kinase (EC 2.7.4.3), encoded by 925131.3.1587_17.peg.
- AMP + triphosphate(5-) <=> ADP + Diphosphate in the cytosol. adenylate kinase (Inorganic triphosphate) (EC 2.7.4.3), encoded by SEEE2490_RS31425.
- AMP + GTP <=> ADP + GDP in the cytosol. Adentylate Kinase (GTP) (EC 2.7.4.10, 2.7.4.4), encoded by 925131.3.1587_17.peg.
- ATP => 3,5-cyclic AMP(1-) + Diphosphate in the cytosol. Adenylate Cyclase (EC 4.6.1.1), encoded by (SEEE2490_RS45810 or SEEE2490_RS24560) or (SEEE2490_RS45810 or SEEE2490_RS24560).
- ADPribose + H2O => AMP + 2 H+ + alpha-D-Ribose 5-phosphate in the cytosol. ADPribose Diphosphatase (EC 3.6.1.13), encoded by SEEE2490_RS45730.
- AMP + H2O => Adenine + alpha-D-Ribose 5-phosphate in the cytosol. AMP nucleosidase (EC 3.2.2.4), encoded by SEEE2490_RS39250.
- Adenosine + phosphate <=> Adenine + alpha-D-Ribose 1-phosphate in the cytosol. Purine-Nucleoside Phosphorylase (Adenosine) (EC 2.4.2.1), encoded by SEEE2490_RS39995 or SEEE2490_RS38070.
- phosphate + xanthosine <=> alpha-D-Ribose 1-phosphate + Xanthine in the cytosol. Purine-Nucleoside Phosphorylase (Xanthosine) (EC 2.4.2.-, 2.4.2.1), encoded by SEEE2490_RS39995 or SEEE2490_RS38070.
- P(1),P(4)-bis(5-adenosyl) tetraphosphate(4-) + H2O => 2 ADP + 2 H+ in the cytosol. Ap4A hydrolase (EC 3.6.1.41), encoded by SEEE2490_RS34085.
- H2O + adenosine 3,5-bismonophosphate(4-) => AMP + phosphate in the cytosol. 3, 5-Bisphosphate Nucleotidase (EC 3.1.3.7, 3.1.3.97), encoded by SEEE2490_RS30005.
- ATP + Cytidine => ADP + CMP + H+ in the cytosol. ATPcytidine 5-Phosphotransferase (EC 2.7.1.213, 2.7.1.48), encoded by SEEE2490_RS38675.
- Cytidine + GTP => CMP + GDP + H+ in the cytosol. cytidine kinase (GTP) (EC 2.7.1.213, 2.7.1.48), encoded by SEEE2490_RS38675.
- ATP + CMP <=> ADP + CDP in the cytosol. Cytidylate Kinase (CMP) (EC 2.7.4.14, 2.7.4.25), encoded by SEEE2490_RS35085.
- AMP + CTP <=> ADP + CDP in the cytosol. adenylate kinase (CTP), encoded by 925131.3.1587_17.peg.
- ATP + CDP <=> ADP + CTP in the cytosol. Nucleoside-Diphosphate Kinase (ATP:CDP) (EC 2.7.4.6), encoded by SEEE2490_RS39500.
- CTP + H2O + H+ => Ammonium + UTP in the cytosol. dCTP deaminase (EC 3.5.4.13), encoded by SEEE2490_RS38680.
- ATP + Ammonium + UTP => ADP + CTP + 2 H+ + phosphate in the cytosol. CTP Synthase (NH3) (EC 6.3.4.2), encoded by SEEE2490_RS44540.
- CTP + Reduced thioredoxin => dCTP + H2O + Oxidized thioredoxin in the cytosol. ribonucleoside-triphosphate reductase (CTP) (EC 1.17.4.2), encoded by SEEE2490_RS30145.
- AMP + dCTP <=> ADP + dCDP in the cytosol. adenylate kinase (dCTP), encoded by 925131.3.1587_17.peg.
- ATP + dCMP <=> ADP + dCDP in the cytosol. Cytidylate Kinase (dCMP) (EC 2.7.4.13, 2.7.4.14, 2.7.4.25), encoded by SEEE2490_RS35085.
- ATP + dCDP <=> ADP + dCTP in the cytosol. Nucleoside-Diphosphate Kinase (ATP:dCDP) (EC 2.7.4.6), encoded by SEEE2490_RS39500.
- dCTP + H2O + H+ => dUTP + Ammonium in the cytosol. dCTP deaminase (EC 3.5.4.13), encoded by SEEE2490_RS38680.
- AMP + dUTP <=> ADP + dUDP in the cytosol. adenylate kinase (dUTP), encoded by 925131.3.1587_17.peg.
- ATP + dUDP <=> ADP + dUTP in the cytosol. Nucleoside-Diphosphate Kinase (ATP:dUDP) (EC 2.7.4.6), encoded by SEEE2490_RS39500.
- Cytidine + UTP => CMP + H+ + UDP in the cytosol. UTPcytidine 5-phosphotransferase (EC 2.7.1.48), encoded by SEEE2490_RS38675.
- ATP + UDP <=> ADP + UTP in the cytosol. Nucleoside-Diphosphate Kinase (ATP:UDP) (EC 2.7.4.6), encoded by 925131.3.3314_16.peg.
- Reduced thioredoxin + UTP => dUTP + H2O + Oxidized thioredoxin in the cytosol. ribonucleoside-triphosphate reductase (UTP) (EC 1.17.4.2), encoded by SEEE2490_RS30145.
- AMP + UTP <=> ADP + UDP in the cytosol. Uridine triphosphate:AMP phosphotransferase (EC 2.7.4.10), encoded by 925131.3.1587_17.peg.
- CDP + Reduced thioredoxin => dCDP + H2O + Oxidized thioredoxin in the cytosol. Ribonucleoside-Diphosphate Reductase (CDP) (EC 1.17.4.1), encoded by SEEE2490_RS27075 or (SEEE2490_RS42245 and SEEE2490_RS42235 and SEEE2490_RS42240) or SEEE2490_RS27080.
- ATP + dGMP <=> ADP + dGDP in the cytosol. Deoxyguanylate Kinase (dGMP:ATP) (EC 2.7.4.12, 2.7.4.13, 2.7.4.8), encoded by SEEE2490_RS40700.
- AMP + dGTP <=> ADP + dGDP in the cytosol. adenylate kinase (dGTP), encoded by 925131.3.1587_17.peg.
- ATP + dGDP <=> ADP + dGTP in the cytosol. Nucleoside-Diphosphate Kinase (ATP:dGDP) (EC 2.7.4.6), encoded by SEEE2490_RS39500.
- ATP + Deoxyuridine => ADP + dUMP + H+ in the cytosol. Deoxyuridine Kinase (ATP:Deoxyuridine) (EC 2.7.1.145, 2.7.1.21), encoded by SEEE2490_RS37020.
- dUMP + 5,10-Methylenetetrahydrofolate => 7,8-Dihydrofolate + dTMP in the cytosol. Thymidylate Synthase (EC 2.1.1.45), encoded by 925131.3.4459_20.peg.
- ATP + dTMP => ADP + dTDP in the cytosol. DTMP Kinase (EC 2.7.4.12, 2.7.4.13, 2.7.4.9), encoded by SEEE2490_RS28120.
- AMP + dTTP <=> ADP + dTDP in the cytosol. adenylate kinase (dTTP), encoded by 925131.3.1587_17.peg.
- ATP + dTDP <=> ADP + dTTP in the cytosol. Nucleoside-Diphosphate Kinase (ATP:dTDP) (EC 2.7.4.6), encoded by SEEE2490_RS39500.
- Deoxyuridine + phosphate <=> 2-Deoxy-D-ribose 1-phosphate + uracil in the cytosol. Deoxyuridine Phosphorylase (EC 2.4.2.1, 2.4.2.2, 2.4.2.3, 2.4.2.4), encoded by SEEE2490_RS39995.
- Guanosine 3-diphosphate 5-triphosphate + H2O => H+ + phosphate + Guanosine 3,5-bis(diphosphate) in the cytosol. guanosine-5-triphosphate,3-diphosphate diphosphatase (EC 3.6.1.40), encoded by SEEE2490_RS24435.
- H2O + Guanosine 3,5-bis(diphosphate) => GDP + Diphosphate in the cytosol. guanosine-3,5-bis(diphosphate) 3-diphosphatase (EC 3.1.7.2), encoded by SEEE2490_RS44585 or SEEE2490_RS40690.
- H2O + Inosine => Hypoxanthine + D-ribose in the cytosol. Inosine hydrolase (EC 3.2.2.8), encoded by SEEE2490_RS40380.
- ATP + GDP <=> ADP + GTP in the cytosol. Nucleoside-Diphosphate Kinase (ATP:GDP) (EC 2.7.4.6), encoded by SEEE2490_RS39500.
- dAMP(2-) + H2O => 2-deoxyadenosine + phosphate in the cytosol. 5-Nucleotidase (dAMP) (EC 3.1.3.5, 3.1.3.89), encoded by SEEE2490_RS43640 or SEEE2490_RS40285 or SEEE2490_RS31455.
- 2-deoxyadenosine + H2O + H+ => Deoxyinosine + Ammonium in the cytosol. Deoxyadenosine Deaminase (EC 3.5.4.4), encoded by SEEE2490_RS27615.
- AMP + H2O => Adenosine + phosphate in the cytosol. 5-Nucleotidase (AMP) (EC 3.1.3.5), encoded by SEEE2490_RS43640 or SEEE2490_RS40285 or SEEE2490_RS31455.
- dGMP + H2O => Deoxyguanosine + phosphate in the cytosol. 5-Nucleotidase (dGMP) (EC 3.1.3.5, 3.1.3.89), encoded by SEEE2490_RS31455 or SEEE2490_RS40285 or SEEE2490_RS43640.
- ADP + Reduced thioredoxin => dADP + H2O + Oxidized thioredoxin in the cytosol. Ribonucleoside-Diphosphate Reductase (ADP) (EC 1.17.4.1), encoded by SEEE2490_RS27075 or (SEEE2490_RS42240 and SEEE2490_RS42245 and SEEE2490_RS42235) or SEEE2490_RS27080.
- AMP + dATP <=> ADP + dADP in the cytosol. adenylate kinase (dATP), encoded by 925131.3.1587_17.peg.
- dATP + GMP <=> dADP + GDP in the cytosol. guanylate kinase (GMPdATP) (EC 2.7.4.8), encoded by SEEE2490_RS40700.
- ATP + dADP <=> ADP + dATP in the cytosol. Nucleoside-Diphosphate Kinase (ATP:dADP) (EC 2.7.4.6), encoded by SEEE2490_RS39500.
- ATP + dAMP(2-) <=> ADP + dADP in the cytosol. ATP:AMP Phosphotransferase Ec:2.7.4.11, encoded by SEEE2490_RS31425.
- GDP + Reduced thioredoxin => dGDP + H2O + Oxidized thioredoxin in the cytosol. Ribonucleoside-Diphosphate Reductase (GDP) (EC 1.17.4.1), encoded by SEEE2490_RS27075 or (SEEE2490_RS42240 and SEEE2490_RS42235 and SEEE2490_RS42245) or SEEE2490_RS27080.
- Reduced thioredoxin + UDP => dUDP + H2O + Oxidized thioredoxin in the cytosol. Ribonucleoside-Diphosphate Reductase (UDP) (EC 1.17.4.1), encoded by SEEE2490_RS27075 or (SEEE2490_RS42235 and SEEE2490_RS42245 and SEEE2490_RS42240) or SEEE2490_RS27080.
- ATP + Reduced thioredoxin => dATP + H2O + Oxidized thioredoxin in the cytosol. ribonucleoside-triphosphate reductase (ATP) (EC 1.17.4.2), encoded by SEEE2490_RS30145.
- GTP + Reduced thioredoxin => dGTP + H2O + Oxidized thioredoxin in the cytosol. ribonucleoside-triphosphate reductase (GTP) (EC 1.17.4.2), encoded by SEEE2490_RS30145.
- ATP + H+ + sulfate => 5-adenylyl sulfate(2-) + Diphosphate in the cytosol. Sulfate Adenylyltransferase (EC 2.7.7.4), encoded by 925131.3.4378_9.peg or 925131.3.4379_10.peg.
- 5-adenylyl sulfate(2-) + ATP => ADP + H+ + Phosphoadenosine phosphosulfate in the cytosol. Adenylyl-Sulfate Kinase (EC 2.7.1.25), encoded by 925131.3.4377.peg.
- ATP + Thymidine => ADP + dTMP + H+ in the cytosol. Thymidine Kinase (ATP:Thymidine) (EC 2.7.1.145, 2.7.1.21), encoded by SEEE2490_RS37020.
- ATP + UMP => ADP + UDP in the cytosol. uridylate kinase (UMP) (EC 2.7.4.22), no gene assigned.
- L-aspartate + GTP + IMP => N6-(1,2-Dicarboxyethyl)-AMP + GDP + 2 H+ + phosphate in the cytosol. Adenylosuccinate Synthase (EC 6.3.4.4), encoded by 925131.3.1235.peg.
- Cytidine + ITP(3-) => CMP + H+ + IDP(3-) in the cytosol. ITPcytidine 5-phosphotransferase (EC 2.7.4.14), encoded by SEEE2490_RS35085.
- ATP + IDP(3-) <=> ADP + ITP(3-) in the cytosol. Nucleoside-Diphosphate Kinase (ATP:IDP) (EC 2.7.4.6), encoded by SEEE2490_RS39500.
- ATP + GMP <=> ADP + GDP in the cytosol. Guanylate Kinase (GMP:ATP) (EC 2.7.4.8), encoded by SEEE2490_RS40700.
- GMP + 2 H+ + NADPH => IMP + NADP+ + Ammonium in the cytosol. GMP Reductase (EC 1.7.1.7), encoded by 925131.3.2084.peg.
- H2O + IMP + NAD+ => H+ + NADH + Xanthosine 5-phosphate in the cytosol. IMP Dehydrogenase (EC 1.1.1.205), encoded by 925131.3.2921_19.peg.
- ATP + L-glutamine + H2O + Xanthosine 5-phosphate => AMP + L-glutamate + GMP + 2 H+ + Diphosphate in the cytosol. GMP Synthase (EC 6.3.5.2), encoded by 925131.3.2920_17.peg.
- GMP + H2O => Guanosine + phosphate in the cytosol. 5-Nucleotidase (GMP) (EC 3.1.3.5), encoded by SEEE2490_RS43640 or SEEE2490_RS40285 or SEEE2490_RS31455.
- Guanosine + H2O => Guanine + D-ribose in the cytosol. Guanosine ribohydrolase (EC 3.2.2.1), encoded by SEEE2490_RS40380.
- ATP + Guanosine => ADP + GMP + H+ in the cytosol. guanosine kinase (EC 2.7.1.73), encoded by SEEE2490_RS31440.
- H2O + Xanthosine 5-phosphate => phosphate + xanthosine in the cytosol. 5-Nucleotidase (XMP) (EC 3.1.3.5), encoded by SEEE2490_RS43640 or SEEE2490_RS40285 or SEEE2490_RS31455.
- H2O + xanthosine => D-ribose + Xanthine in the cytosol. Xanthosine hydrolase (EC 3.2.2.8), encoded by SEEE2490_RS40380.

Genes: SEEE2490_RS30000, 925131.3.1587_17.peg, SEEE2490_RS31425, SEEE2490_RS45810, SEEE2490_RS24560, SEEE2490_RS45730, 925131.3.4377.peg, 925131.3.1235.peg, SEEE2490_RS39250, SEEE2490_RS34085, SEEE2490_RS30005, SEEE2490_RS44540, SEEE2490_RS38675, SEEE2490_RS35085, SEEE2490_RS27615, SEEE2490_RS38680, SEEE2490_RS40700, SEEE2490_RS28120, SEEE2490_RS37020, SEEE2490_RS39995, 925131.3.2084.peg, 925131.3.2920_17.peg, SEEE2490_RS40380, SEEE2490_RS31440, SEEE2490_RS24435, 925131.3.2921_19.peg, SEEE2490_RS39500, 925131.3.3314_16.peg, SEEE2490_RS43640, SEEE2490_RS40285, SEEE2490_RS31455, SEEE2490_RS44585, SEEE2490_RS40690, SEEE2490_RS38070, SEEE2490_RS27075, SEEE2490_RS42240, SEEE2490_RS42245, SEEE2490_RS42235, SEEE2490_RS27080, SEEE2490_RS30145, 925131.3.4378_9.peg, 925131.3.4379_10.peg, 925131.3.4459_20.peg